1,3-propanediol biosynthesis (engineered) in an organism or community that the file does not name
Subsystem of MGYG000314960.gff (ParkinsonLab/ChickenGIT_modeling), a genome-scale metabolic model of an organism or community that the file does not name. It holds 4 reactions and 1 gene.

1. D-fructose-1,6-bisphosphate D-glyceraldehyde-3-phosphate-lyase (glycerone-phosphate-forming) (rxn00786_c0), EC 4.1.2.13, 4.1.2.7
   D-fructose-1,6-bisphosphate ⇌ Glyceraldehyde3-phosphate + Glycerone-phosphate  (cytosol)
   Genes: MGYG000314960_12_5474_6340
   KEGG R01068; MetaNetX MNXR99459

2. Sedoheptulose 1,7-bisphosphate D-glyceraldehyde-3-phosphate-lyase (rxn01334_c0), EC 4.1.2.13, 4.1.2.7
   Sedoheptulose 1,7-bisphosphate ⇌ D-Erythrose4-phosphate + Glycerone-phosphate  (cytosol)
   Genes: MGYG000314960_12_5474_6340
   KEGG R01829; MetaNetX MNXR99461

3. D-Fructose 1-phosphate D-glyceraldehyde-3-phosphate-lyase (rxn01870_c0), EC 4.1.2.13, 4.1.2.7
   D-fructose-1-phosphate ⇌ Glycerone-phosphate + D-Glyceraldehyde  (cytosol)
   Genes: MGYG000314960_12_5474_6340
   KEGG R02568; MetaNetX MNXR99460

4. beta-D-fructose-1,6-bisphosphate D-glyceraldehyde-3-phosphate-lyase (glycerone-phosphate-forming) (rxn15116_c0), EC 4.1.2.13, 4.1.2.7
   1,6-di-O-phosphonato-beta-D-fructofuranose ⇌ Glyceraldehyde3-phosphate + Glycerone-phosphate  (cytosol)
   Genes: MGYG000314960_12_5474_6340